A KEGG organism pathway
Organism: Streptomyces griseoviridis (Prokaryotes > Bacteria > Actinomycetota > Streptomyces) (part 2 of 3)
Projected from a reference pathway through KEGG orthologs, so not all of it need apply to this organism.

Further reactions:
  D-Glycerate <=> 2-Phospho-D-glycerate. D-Glycerate + ATP <=> 2-Phospho-D-glycerate + ADP (R08572, EC 2.7.1.165). Catalysed by glycerate 2-kinase: ELQ87_06750.
  2-Phospho-D-glycerate <=> Phosphoenolpyruvate. 2-Phospho-D-glycerate <=> Phosphoenolpyruvate + H2O (R00658, EC 4.2.1.11). Catalysed by enolase 1/2/3: ELQ87_01685, ELQ87_22985.
  trans-Cinnamate <=> cis-3-(3-Carboxyethenyl)-3,5-cyclohexadiene-1,2-diol. trans-Cinnamate + Oxygen + NADH + H+ <=> cis-3-(3-Carboxyethenyl)-3,5-cyclohexadiene-1,2-diol + NAD+ (R06783, EC 1.14.12.19). Catalysed by 3-phenylpropionate/trans-cinnamate dioxygenase ferredoxin reductase component: ELQ87_00220, ELQ87_08100, ELQ87_27040, ELQ87_28775; 3-phenylpropionate/trans-cinnamate dioxygenase ferredoxin component: ELQ87_29890, ELQ87_32795.
  4-Methylbenzyl alcohol <=> p-Tolualdehyde. 4-Methylbenzyl alcohol + NAD+ <=> p-Tolualdehyde + NADH + H+ (R05282, EC 1.1.1.90). Catalysed by aryl-alcohol dehydrogenase: ELQ87_03065.
  2-Methylbenzyl alcohol <=> 2-Methylbenzaldehyde. 2-Methylbenzyl alcohol + NAD+ <=> 2-Methylbenzaldehyde + NADH + H+ (R05348, EC 1.1.1.90). Catalysed by aryl-alcohol dehydrogenase: ELQ87_03065.
  3-Methylbenzyl alcohol <=> 3-Methylbenzaldehyde. 3-Methylbenzyl alcohol + NAD+ <=> 3-Methylbenzaldehyde + NADH + H+ (R05347, EC 1.1.1.90). Catalysed by aryl-alcohol dehydrogenase: ELQ87_03065.
  Acetate <=> Acetyl-CoA. ATP + Acetate + CoA <=> AMP + Diphosphate + Acetyl-CoA (R00235, EC 6.2.1.1). Catalysed by acetyl-CoA synthetase: ELQ87_07355, acs (ELQ87_17725), ELQ87_39010.
  10-Formyltetrahydrofolate <=> 5,10-Methenyltetrahydrofolate. 5,10-Methenyltetrahydrofolate + H2O <=> 10-Formyltetrahydrofolate + H+ (R01655, EC 3.5.4.9). Catalysed by methylenetetrahydrofolate dehydrogenase (NADP+) / methenyltetrahydrofolate cyclohydrolase: ELQ87_10260, ELQ87_15360.
  5,10-Methenyltetrahydrofolate <=> 5,10-Methylenetetrahydrofolate. 5,10-Methylenetetrahydrofolate + NADP+ <=> 5,10-Methenyltetrahydrofolate + NADPH (R01220, EC 1.5.1.5). Catalysed by methylenetetrahydrofolate dehydrogenase (NADP+) / methenyltetrahydrofolate cyclohydrolase: ELQ87_10260, ELQ87_15360.
  5,10-Methylenetetrahydrofolate <=> 5-Methyltetrahydrofolate. 5-Methyltetrahydrofolate + NAD+ <=> 5,10-Methylenetetrahydrofolate + NADH + H+ (R07168, EC 1.5.1.54). Catalysed by methylenetetrahydrofolate reductase (NADH): ELQ87_02285, metF (ELQ87_28790).
  Maleic acid <=> Fumarate (R01087, EC 5.2.1.1). Catalysed by maleate isomerase: ELQ87_24450.
  (2R)-3-Sulfolactate <=> 3-Sulfopyruvate. (2R)-3-Sulfolactate + NAD+ <=> 3-Sulfopyruvate + NADH + H+ (R07136, EC 1.1.1.37). Catalysed by malate dehydrogenase: ELQ87_15340.
  3-Sulfopyruvate <=> Sulfoacetaldehyde. 3-Sulfopyruvate <=> Sulfoacetaldehyde + CO2 (R05774, EC 4.1.1.79). Catalysed by sulfopyruvate decarboxylase subunit alpha: ELQ87_39110; sulfopyruvate decarboxylase subunit beta: ELQ87_39105.
  D-Galactonate <=> 2-Dehydro-3-deoxy-D-galactonate. D-Galactonate <=> 2-Dehydro-3-deoxy-D-galactonate + H2O (R03033, EC 4.2.1.6). Catalysed by galactonate dehydratase: ELQ87_27265, ELQ87_38505.
  5-Carboxymethyl-2-hydroxymuconate <=> 5-Carboxy-2-oxohept-3-enedioate (R04379, EC 5.3.3.10). Catalysed by 5-carboxymethyl-2-hydroxymuconate isomerase: ELQ87_28240.
  Ascorbate <=> L-Ascorbate 6-phosphate. Protein N(pi)-phospho-L-histidine + Ascorbate <=> Protein histidine + L-Ascorbate 6-phosphate (R07671, EC 2.7.1.194). Catalysed by ascorbate PTS system EIIA or EIIAB component: ELQ87_00340; ascorbate PTS system EIIB component: ELQ87_00335; ascorbate PTS system EIIC component: ELQ87_00330.
  3-Oxopropanoate <=> Acetyl-CoA. 3-Oxopropanoate + CoA + NAD+ <=> Acetyl-CoA + CO2 + NADH + H+ (R00705, EC 1.2.1.18, 1.2.1.27). Catalysed by malonate-semialdehyde dehydrogenase (acetylating) / methylmalonate-semialdehyde dehydrogenase: ELQ87_02270, mmsA (ELQ87_25040).
  3-Oxopropanoate <=> Acetyl-CoA. 3-Oxopropanoate + CoA + NADP+ <=> Acetyl-CoA + CO2 + NADPH + H+ (R00706, EC 1.2.1.18). Catalysed by malonate-semialdehyde dehydrogenase (acetylating) / methylmalonate-semialdehyde dehydrogenase: ELQ87_02270, mmsA.
  D-Fructose 6-phosphate <=> D-Fructose 1,6-bisphosphate. ATP + D-Fructose 6-phosphate <=> ADP + D-Fructose 1,6-bisphosphate (R00756, EC 2.7.1.11). Catalysed by ATP-dependent phosphofructokinase / diphosphate-dependent phosphofructokinase: ELQ87_12530, ELQ87_28720, ELQ87_33700.
  2-Oxo-2,3-dihydrofuran-5-acetate <=> 3-Oxoadipate. 2-Oxo-2,3-dihydrofuran-5-acetate + H2O <=> 3-Oxoadipate (R02991, EC 3.1.1.24). Catalysed by 3-oxoadipate enol-lactonase / 4-carboxymuconolactone decarboxylase: pcaD (ELQ87_05600), pcaC (ELQ87_06950).
  Benzyl alcohol <=> Benzaldehyde. Benzyl alcohol + NAD+ <=> Benzaldehyde + NADH + H+ (R01763, EC 1.1.1.90). Catalysed by aryl-alcohol dehydrogenase: ELQ87_03065.
  Acetaldehyde <=> Acetate. Acetaldehyde + NAD+ + H2O <=> Acetate + NADH + H+ (R00710, EC 1.2.1.3). Catalysed by aldehyde dehydrogenase (NAD+): ELQ87_14745, ELQ87_17370, ELQ87_27660, ELQ87_31100, ELQ87_36725.
  Acetate <=> Acetyl-CoA. ATP + Acetate + CoA <=> ADP + Acetyl-CoA + Orthophosphate (R00229, EC 6.2.1.13). Catalysed by acetate---CoA ligase (ADP-forming): ELQ87_22020.
  Acetaldehyde <=> Acetate. Acetaldehyde + NADP+ + H2O <=> Acetate + NADPH + H+ (R00711, EC 1.2.1.-). Catalysed by aldehyde dehydrogenase: ELQ87_34945.
  Glycolate <=> Glyoxylate. Glycolate + Oxygen <=> Glyoxylate + Hydrogen peroxide (R00475, EC 1.1.3.15). Catalysed by glycolate dehydrogenase FAD-linked subunit: ELQ87_01065, ELQ87_23945.
  Glycolate <=> Glyoxylate. Glycolate + Acceptor <=> Glyoxylate + Reduced acceptor (R00476, EC 1.1.99.14). Catalysed by glycolate dehydrogenase FAD-linked subunit: ELQ87_01065, ELQ87_23945.
  Fumarate + Acetoacetate <=> 4-Fumarylacetoacetate. Acetoacetate + Fumarate <=> 4-Fumarylacetoacetate + H2O (R01364, EC 3.7.1.2). Catalysed by fumarylacetoacetase: fahA (ELQ87_16325).
  (S)-Malate <=> Glyoxylate. (S)-Malate + CoA <=> Acetyl-CoA + H2O + Glyoxylate (R00472, EC 2.3.3.9). Catalysed by malate synthase: aceB (ELQ87_02200), ELQ87_07220.
  Pyruvate <=> Phosphoenolpyruvate. ATP + Pyruvate <=> ADP + Phosphoenolpyruvate (R00200, EC 2.7.1.40). Catalysed by pyruvate kinase: pyk (ELQ87_12545), pyk (ELQ87_29370).
  Phosphoenolpyruvate <=> 3-Phosphonopyruvate (R00661, EC 5.4.2.9). Catalysed by phosphoenolpyruvate phosphomutase: aepX (ELQ87_04600).
  3-Phosphonopyruvate <=> Phosphonoacetaldehyde. 3-Phosphonopyruvate <=> Phosphonoacetaldehyde + CO2 (R04053, EC 4.1.1.82). Catalysed by phosphonopyruvate decarboxylase: ELQ87_04605.
  Phosphoenolpyruvate <=> Enolpyruvoyl-2-diphospho-5'-guanosine. Phosphoenolpyruvate + GTP <=> Enolpyruvoyl-2-diphospho-5'-guanosine + Diphosphate (R12646, EC 2.7.7.105). Catalysed by 2-phospho-L-lactate/phosphoenolpyruvate guanylyltransferase: cofC.
  Enolpyruvoyl-2-diphospho-5'-guanosine + 7,8-Didemethyl-8-hydroxy-5-deazariboflavin <=> Dehydro coenzyme F420-0. Enolpyruvoyl-2-diphospho-5'-guanosine + 7,8-Didemethyl-8-hydroxy-5-deazariboflavin <=> GMP + Dehydro coenzyme F420-0 (R12648, EC 2.7.8.28). Catalysed by LPPG:FO 2-phospho-L-lactate transferase: ELQ87_23320.
  Dehydro coenzyme F420-0 <=> Coenzyme F420-0. Coenzyme F420-0 + FMN <=> Dehydro coenzyme F420-0 + Reduced FMN (R12720, EC 1.3.8.17). Catalysed by dehydro coenzyme F420 reductase / coenzyme F420-0:L-glutamate ligase / coenzyme F420-1:gamma-L-glutamate ligase: ELQ87_23315.
  Pyruvate <=> Acetyl-CoA. Pyruvate + CoA + NAD+ <=> Acetyl-CoA + CO2 + NADH + H+ (R00209, EC 1.2.1.104). Catalysed by pyruvate dehydrogenase E1 component: aceE (ELQ87_27410), aceE (ELQ87_28410); dihydrolipoyl dehydrogenase: lpdA (ELQ87_28425); pyruvate dehydrogenase E2 component (dihydrolipoyllysine-residue acetyltransferase): sucB (ELQ87_28420).
  Succinate semialdehyde <=> Succinate. Succinate semialdehyde + NAD+ + H2O <=> Succinate + NADH + H+ (R00713, EC 1.2.1.16). Catalysed by succinate-semialdehyde dehydrogenase / glutarate-semialdehyde dehydrogenase: ELQ87_15560, ELQ87_17580, ELQ87_33755, ELQ87_37875.
  Succinate semialdehyde <=> Succinate. Succinate semialdehyde + NADP+ + H2O <=> Succinate + NADPH + H+ (R00714, EC 1.2.1.16, 1.2.1.79). Catalysed by succinate-semialdehyde dehydrogenase / glutarate-semialdehyde dehydrogenase: ELQ87_15560, ELQ87_17580, ELQ87_33755, ELQ87_37875.
  (S)-3-Hydroxybutanoyl-CoA <=> Acetoacetyl-CoA. (S)-3-Hydroxybutanoyl-CoA + NADP+ <=> Acetoacetyl-CoA + NADPH + H+ (R01976, EC 1.1.1.157). Catalysed by 3-hydroxybutyryl-CoA dehydrogenase: ELQ87_06705, ELQ87_12745, ELQ87_18960, ELQ87_31770.
  Oxaloacetate <=> Phosphoenolpyruvate. GTP + Oxaloacetate <=> GDP + Phosphoenolpyruvate + CO2 (R00431, EC 4.1.1.32). Catalysed by phosphoenolpyruvate carboxykinase (GTP): ELQ87_14365.
  Oxaloacetate <=> Phosphoenolpyruvate. ITP + Oxaloacetate <=> IDP + Phosphoenolpyruvate + CO2 (R00726, EC 4.1.1.32). Catalysed by phosphoenolpyruvate carboxykinase (GTP): ELQ87_14365.
  Adipate semialdehyde <=> Adipate. Adipate semialdehyde + NADP+ + H2O <=> Adipate + NADPH + H+ (R05099, EC 1.2.1.4). Catalysed by NADP-dependent aldehyde dehydrogenase: ELQ87_30185.
  L-Glutamate <=> L-Glutamine. 2 L-Glutamate + NADP+ <=> L-Glutamine + 2-Oxoglutarate + NADPH + H+ (R00114, EC 1.4.1.13). Catalysed by glutamate synthase (NADPH) large chain: ELQ87_29190; glutamate synthase (NADPH) small chain: ELQ87_29195, ELQ87_29600.
  L-Glutamate <=> 2-Oxoglutarate. L-Glutamate + NAD+ + H2O <=> 2-Oxoglutarate + Ammonia + NADH + H+ (R00243, EC 1.4.1.2, 1.4.1.3). Catalysed by glutamate dehydrogenase (NAD(P)+): ELQ87_05265; glutamate dehydrogenase: ELQ87_23530.
  2-Oxoglutarate <=> Succinyl-CoA. 2-Oxoglutarate + CoA + NAD+ <=> Succinyl-CoA + CO2 + NADH + H+ (R08549, EC 1.2.1.105). Catalysed by dihydrolipoyl dehydrogenase: lpdA; multifunctional 2-oxoglutarate metabolism enzyme: ELQ87_13040.
  L-Glutamate <=> 4-Aminobutanoate. L-Glutamate <=> 4-Aminobutanoate + CO2 (R00261, EC 4.1.1.15). Catalysed by glutamate decarboxylase: ELQ87_17350.
  4-Aminobutanoate <=> Succinate semialdehyde. 4-Aminobutanoate + 2-Oxoglutarate <=> Succinate semialdehyde + L-Glutamate (R01648, EC 2.6.1.19). Catalysed by 4-aminobutyrate aminotransferase: ELQ87_06875; 4-aminobutyrate aminotransferase / (S)-3-amino-2-methylpropionate transaminase / 5-aminovalerate transaminase: gabT.
  L-Glutamate <=> L-Glutamyl-tRNA(Glu). tRNA(Glu) + L-Glutamate + ATP <=> L-Glutamyl-tRNA(Glu) + Diphosphate + AMP (R05578, EC 6.1.1.17). Catalysed by glutamyl-tRNA synthetase: ELQ87_11860.
  L-Glutamyl-tRNA(Glu) <=> (S)-4-Amino-5-oxopentanoate. L-Glutamyl-tRNA(Glu) + NADPH + H+ <=> (S)-4-Amino-5-oxopentanoate + tRNA(Glu) + NADP+ (R04109, EC 1.2.1.70). Catalysed by glutamyl-tRNA reductase: ELQ87_16890.
  (S)-4-Amino-5-oxopentanoate <=> 5-Aminolevulinate. 5-Aminolevulinate <=> (S)-4-Amino-5-oxopentanoate (R02272, EC 5.4.3.8). Catalysed by glutamate-1-semialdehyde 2,1-aminomutase: ELQ87_01895, hemL (ELQ87_16750), ELQ87_38500.
  5-Aminolevulinate <=> Porphobilinogen. 2 5-Aminolevulinate <=> Porphobilinogen + 2 H2O (R00036, EC 4.2.1.24). Catalysed by porphobilinogen synthase: hemB (ELQ87_16875).
  Porphobilinogen <=> Hydroxymethylbilane. 4 Porphobilinogen + H2O <=> Hydroxymethylbilane + 4 Ammonia (R00084, EC 2.5.1.61). Catalysed by hydroxymethylbilane synthase: hemC (ELQ87_09315), ELQ87_16885, hemC (ELQ87_37200).
  Hydroxymethylbilane <=> Uroporphyrinogen III. Hydroxymethylbilane <=> Uroporphyrinogen III + H2O (R03165, EC 4.2.1.75). Catalysed by uroporphyrinogen-III synthase: ELQ87_23745.
  Uroporphyrinogen III <=> Precorrin 2. 2 S-Adenosyl-L-methionine + Uroporphyrinogen III <=> 2 S-Adenosyl-L-homocysteine + Precorrin 2 (R03194, EC 2.1.1.107). Catalysed by uroporphyrin-III C-methyltransferase / precorrin-2 dehydrogenase / sirohydrochlorin ferrochelatase: cobA (ELQ87_31975).
  Precorrin 2 <=> Sirohydrochlorin. Precorrin 2 + NAD+ <=> Sirohydrochlorin + NADH + H+ (R03947, EC 1.3.1.76). Catalysed by uroporphyrin-III C-methyltransferase / precorrin-2 dehydrogenase / sirohydrochlorin ferrochelatase: cobA.
  Isocitrate <=> Glyoxylate. Isocitrate <=> Succinate + Glyoxylate (R00479, EC 4.1.3.1). Catalysed by isocitrate/methylisocitrate lyase: aceA.
  3-Phospho-D-glycerate <=> 3-Phosphonooxypyruvate. 3-Phospho-D-glycerate + NAD+ <=> 3-Phosphonooxypyruvate + NADH + H+ (R01513, EC 1.1.1.95). Catalysed by D-3-phosphoglycerate dehydrogenase / 2-oxoglutarate reductase: ELQ87_11990, ELQ87_26130, ELQ87_36100.
  D-Fructose 6-phosphate <=> D-Erythrose 4-phosphate. D-Fructose 6-phosphate + Orthophosphate <=> Acetyl phosphate + D-Erythrose 4-phosphate + H2O (R00761, EC 4.1.2.22). Catalysed by xylulose-5-phosphate/fructose-6-phosphate phosphoketolase: ELQ87_06995.
  D-Fructose 6-phosphate <=> D-Fructose 1,6-bisphosphate. Diphosphate + D-Fructose 6-phosphate <=> Orthophosphate + D-Fructose 1,6-bisphosphate (R00764, EC 2.7.1.90). Catalysed by ATP-dependent phosphofructokinase / diphosphate-dependent phosphofructokinase: ELQ87_12530, ELQ87_28720, ELQ87_33700.
  D-Ribose 5-phosphate <=> 5-Phospho-alpha-D-ribose 1-diphosphate. ATP + D-Ribose 5-phosphate <=> AMP + 5-Phospho-alpha-D-ribose 1-diphosphate (R01049, EC 2.7.6.1). Catalysed by ribose-phosphate pyrophosphokinase: ELQ87_03095, ELQ87_22865.
  L-Serine <=> O-Acetyl-L-serine. L-Serine + Acetyl-CoA <=> O-Acetyl-L-serine + CoA (R00586, EC 2.3.1.30). Catalysed by serine O-acetyltransferase: ELQ87_00595.
  Hydrogen sulfide + O-Acetyl-L-serine <=> Acetate + L-Cysteine. O-Acetyl-L-serine + Hydrogen sulfide <=> L-Cysteine + Acetate (R00897, EC 2.5.1.47). Catalysed by cysteine synthase: ELQ87_00600, ELQ87_19130.
  L-Serine <=> 5,10-Methylenetetrahydromethanopterin. L-Serine + 5,6,7,8-Tetrahydromethanopterin <=> 5,10-Methylenetetrahydromethanopterin + Glycine + H2O (R09099, EC 2.1.2.1). Catalysed by glycine hydroxymethyltransferase: ELQ87_12220, ELQ87_12815, ELQ87_15235.
  2-Phospho-D-glycerate <=> 3-Phospho-D-glycerate (R01518, EC 5.4.2.11). Catalysed by 2,3-bisphosphoglycerate-dependent phosphoglycerate mutase: ELQ87_20970.
  alpha-D-Glucose 6-phosphate <=> beta-D-Fructose 6-phosphate (R02740, EC 5.3.1.9). Catalysed by glucose-6-phosphate isomerase: ELQ87_05890, ELQ87_29810.
  Homogentisate <=> 4-Maleylacetoacetate. Homogentisate + Oxygen <=> 4-Maleylacetoacetate (R02519, EC 1.13.11.5). Catalysed by homogentisate 1,2-dioxygenase: hmgA (ELQ87_31070).
  Benzene-1,2,4-triol <=> 2-Maleylacetate. Benzene-1,2,4-triol + Oxygen <=> 2-Maleylacetate (R03891, EC 1.13.11.37). Catalysed by hydroxyquinol 1,2-dioxygenase: ELQ87_04785.
  Benzene-1,2,4-triol <=> 3-Hydroxy-cis,cis-muconate. Benzene-1,2,4-triol + Oxygen <=> 3-Hydroxy-cis,cis-muconate (R04061, EC 1.13.11.37). Catalysed by hydroxyquinol 1,2-dioxygenase: ELQ87_04785.
  Maleylpyruvate <=> 3-Fumarylpyruvate (R03868, EC 5.2.1.4). Catalysed by maleylpyruvate isomerase: ELQ87_29720.
  4-Hydroxybenzoate <=> Phenol. 4-Hydroxybenzoate <=> Phenol + CO2 (R01238, EC 4.1.1.61). Catalysed by flavin prenyltransferase: ELQ87_16655.
  3,4-Dihydroxybenzoate <=> 3-Carboxy-cis,cis-muconate. 3,4-Dihydroxybenzoate + Oxygen <=> 3-Carboxy-cis,cis-muconate (R01631, EC 1.13.11.3). Catalysed by protocatechuate 3,4-dioxygenase, alpha subunit: pcaG (ELQ87_05590); protocatechuate 3,4-dioxygenase, beta subunit: pcaH (ELQ87_05585).
  Formate <=> CO2. Formate + NAD+ <=> H+ + CO2 + NADH (R00519, EC 1.17.1.9). Catalysed by formate dehydrogenase: ELQ87_10075; formate dehydrogenase subunit gamma: ELQ87_31240.
  4-Hydroxybenzoate <=> 3,4-Dihydroxybenzoate. 4-Hydroxybenzoate + Oxygen + NADPH + H+ <=> 3,4-Dihydroxybenzoate + NADP+ + H2O (R01298, EC 1.14.13.2). Catalysed by p-hydroxybenzoate 3-monooxygenase: ELQ87_07850, ELQ87_23030, ELQ87_27220, ELQ87_33330.
  Formaldehyde <=> Formate. Formaldehyde + NAD+ + H2O <=> Formate + NADH + H+ (R00604, EC 1.2.1.46). Catalysed by glutathione-independent formaldehyde dehydrogenase: fdhA (ELQ87_29645).
  S-(Hydroxymethyl)glutathione <=> S-Formylglutathione. S-(Hydroxymethyl)glutathione + NAD+ <=> S-Formylglutathione + NADH + H+ (R06983, EC 1.1.1.284). Catalysed by S-(hydroxymethyl)glutathione dehydrogenase / alcohol dehydrogenase: ELQ87_27820, ELQ87_31105, ELQ87_37870.
  D-Gluconic acid <=> 6-Phospho-D-gluconate. ATP + D-Gluconic acid <=> ADP + 6-Phospho-D-gluconate (R01737, EC 2.7.1.12). Catalysed by gluconokinase: ELQ87_31250.
  L-Aspartate 4-semialdehyde <=> (2S,4S)-4-Hydroxy-2,3,4,5-tetrahydrodipicolinate. L-Aspartate 4-semialdehyde + Pyruvate <=> (2S,4S)-4-Hydroxy-2,3,4,5-tetrahydrodipicolinate + H2O (R10147, EC 4.3.3.7). Catalysed by 4-hydroxy-tetrahydrodipicolinate synthase: dapA (ELQ87_11070), ELQ87_26740, dapA (ELQ87_29335), ELQ87_30085.
  L-2,4-Diaminobutanoate <=> 1,3-Diaminopropane. L-2,4-Diaminobutanoate <=> 1,3-Diaminopropane + CO2 (R07650, EC 4.1.1.86). Catalysed by L-2,4-diaminobutyrate decarboxylase: desA.
  Ectoine <=> 5-Hydroxyectoine. Ectoine + 2-Oxoglutarate + Oxygen <=> 5-Hydroxyectoine + Succinate + CO2 (R08050, EC 1.14.11.55). Catalysed by ectoine hydroxylase: thpD (ELQ87_00200), thpD (ELQ87_30210).
  3-Hydroxypimeloyl-CoA <=> 3-Oxopimeloyl-CoA. 3-Hydroxypimeloyl-CoA + NAD+ <=> 3-Oxopimeloyl-CoA + NADH + H+ (R05305, EC 1.1.1.35). Catalysed by 3-hydroxyacyl-CoA dehydrogenase / enoyl-CoA hydratase / 3-hydroxybutyryl-CoA epimerase: ELQ87_03895, ELQ87_05460.
  3-Oxopimeloyl-CoA <=> Glutaryl-CoA. 3-Oxopimeloyl-CoA + CoA <=> Glutaryl-CoA + Acetyl-CoA (R05586, EC 2.3.1.16). Catalysed by acetyl-CoA acyltransferase: ELQ87_27610, ELQ87_29230, ELQ87_09095.
  Urate <=> 5-Hydroxyisourate. Urate + Oxygen + H2O <=> 5-Hydroxyisourate + Hydrogen peroxide (R02106, EC 1.7.3.3). Catalysed by urate oxidase: pucL (ELQ87_07305).
  5-Hydroxyisourate <=> 5-Hydroxy-2-oxo-4-ureido-2,5-dihydro-1H-imidazole-5-carboxylate. 5-Hydroxyisourate + H2O <=> 5-Hydroxy-2-oxo-4-ureido-2,5-dihydro-1H-imidazole-5-carboxylate (R06601, EC 3.5.2.17). Catalysed by 5-hydroxyisourate hydrolase: uraH (ELQ87_07310).
  5-Hydroxy-2-oxo-4-ureido-2,5-dihydro-1H-imidazole-5-carboxylate <=> (S)-Allantoin. 5-Hydroxy-2-oxo-4-ureido-2,5-dihydro-1H-imidazole-5-carboxylate <=> (S)-Allantoin + CO2 (R06604, EC 4.1.1.97). Catalysed by 2-oxo-4-hydroxy-4-carboxy-5-ureidoimidazoline decarboxylase: uraD (ELQ87_07315), ELQ87_15095.
  (S)-Allantoin <=> Allantoate. (S)-Allantoin + H2O <=> Allantoate (R02425, EC 3.5.2.5). Catalysed by allantoinase: allB (ELQ87_07200).
  Allantoate <=> (S)-Ureidoglycolate + Urea. Allantoate + H2O <=> (S)-Ureidoglycolate + Urea (R02422, EC 3.5.3.4). Catalysed by allantoicase: alc (ELQ87_07195).
  Urea <=> HCO3- + Ammonia. Urea + 2 H2O <=> HCO3- + 2 Ammonia (R13420, EC 3.5.1.5). Catalysed by urease subunit alpha: ELQ87_33610; urease subunit beta: ELQ87_33605; urease subunit gamma: ELQ87_33600.
  Ammonia <=> L-Glutamine. ATP + L-Glutamate + Ammonia <=> ADP + Orthophosphate + L-Glutamine (R00253, EC 6.3.1.2). Catalysed by glutamine synthetase: glnA (ELQ87_28165), ELQ87_28295, glnA (ELQ87_28335), ELQ87_31660.
  (S)-Allantoin <=> (R)(-)-Allantoin (R03925, EC 5.1.99.3). Catalysed by allantoin racemase: ELQ87_29520.
  1,3,7-Trimethyluric acid <=> 3,6,8-Trimethylallantoin. 1,3,7-Trimethyluric acid + Oxygen + 2 H2O <=> 3,6,8-Trimethylallantoin + CO2 + Hydrogen peroxide (R07981, EC 1.7.3.3). Catalysed by urate oxidase: pucL.
  Acrylic acid <=> Acrylamide. Acrylic acid + Ammonia <=> Acrylamide + H2O (R05551, EC 3.5.1.4). Catalysed by amidase: ELQ87_04355.
  O-Succinyl-L-homoserine + Hydrogen sulfide <=> L-Homocysteine + Succinate (R01288, EC 2.5.1.48). Catalysed by cystathionine gamma-synthase: ELQ87_14530.
  3-Oxoadipate <=> 2-Maleylacetate. 3-Oxoadipate + NAD+ <=> 2-Maleylacetate + NADH + H+ (R02988, EC 1.3.1.32). Catalysed by maleylacetate reductase: ELQ87_04780.
  3-Oxoadipate <=> 2-Maleylacetate. 3-Oxoadipate + NADP+ <=> 2-Maleylacetate + NADPH + H+ (R02989, EC 1.3.1.32). Catalysed by maleylacetate reductase: ELQ87_04780.
  Anthranilate <=> Anthraniloyl-CoA. ATP + Anthranilate + CoA <=> AMP + Diphosphate + Anthraniloyl-CoA (R00982, EC 6.2.1.32). Catalysed by 2-aminobenzoate-CoA ligase: ELQ87_09960.
  Anthraniloyl-CoA <=> 2-Amino-5-oxocyclohex-1-enecarbonyl-CoA. Anthraniloyl-CoA + Oxygen + 2 NADH + 2 H+ <=> 2-Amino-5-oxocyclohex-1-enecarbonyl-CoA + H2O + 2 NAD+ (R03998, EC 1.14.13.40). Catalysed by anthraniloyl-CoA monooxygenase: ELQ87_09985.
  Anthraniloyl-CoA <=> 2-Amino-5-oxocyclohex-1-enecarbonyl-CoA. Anthraniloyl-CoA + Oxygen + 2 NADPH + 2 H+ <=> 2-Amino-5-oxocyclohex-1-enecarbonyl-CoA + H2O + 2 NADP+ (R03999, EC 1.14.13.40). Catalysed by anthraniloyl-CoA monooxygenase: ELQ87_09985.
  Thiosulfate <=> Sulfite. Thiosulfate + Cyanide ion <=> Sulfite + Thiocyanate (R01931, EC 2.8.1.1). Catalysed by thiosulfate/3-mercaptopyruvate sulfurtransferase: ELQ87_10485, ELQ87_20650, ELQ87_38890, ELQ87_38935.
  Parapyruvate <=> Pyruvate. Parapyruvate <=> 2 Pyruvate (R00008, EC 4.1.3.17). Catalysed by 4-hydroxy-4-methyl-2-oxoglutarate aldolase: ELQ87_01625, ELQ87_04765.
  D-Glucose 1-phosphate <=> UDP-glucose. UTP + D-Glucose 1-phosphate <=> Diphosphate + UDP-glucose (R00289, EC 2.7.7.9). Catalysed by UTP--glucose-1-phosphate uridylyltransferase: galU (ELQ87_22545), ELQ87_26220, galU (ELQ87_33290).
  UDP-glucose <=> UDP-glucuronate. UDP-glucose + H2O + 2 NAD+ <=> UDP-glucuronate + 2 NADH + 2 H+ (R00286, EC 1.1.1.22). Catalysed by UDPglucose 6-dehydrogenase: ELQ87_23245, ELQ87_35590.
  4-Carboxy-4-hydroxy-2-oxoadipate <=> Pyruvate + Oxaloacetate. 4-Carboxy-4-hydroxy-2-oxoadipate <=> Oxaloacetate + Pyruvate (R00350, EC 4.1.3.17). Catalysed by 4-hydroxy-4-methyl-2-oxoglutarate aldolase: ELQ87_01625, ELQ87_04765.
  O-Phospho-L-serine <=> L-Serine. O-Phospho-L-serine + H2O <=> L-Serine + Orthophosphate (R00582, EC 3.1.3.3). Catalysed by phosphoserine phosphatase: serB (ELQ87_30555).
  Ethanol <=> Acetaldehyde. Ethanol + NADP+ <=> Acetaldehyde + NADPH + H+ (R00746, EC 1.1.1.2). Catalysed by alcohol dehydrogenase (NADP+): ELQ87_14590.
  Ethanol <=> Acetaldehyde. Ethanol + NAD+ <=> Acetaldehyde + NADH + H+ (R00754, EC 1.1.1.1). Catalysed by S-(hydroxymethyl)glutathione dehydrogenase / alcohol dehydrogenase: ELQ87_27820, ELQ87_31105, ELQ87_37870; alcohol dehydrogenase, propanol-preferring: ELQ87_01910, ELQ87_05060, ELQ87_25005, ELQ87_36830.
  D-Fructose 1-phosphate <=> Glycerone phosphate. D-Fructose 1-phosphate <=> Glycerone phosphate + D-Glyceraldehyde (R02568, EC 4.1.2.13). Catalysed by fructose-bisphosphate aldolase, class II: ELQ87_18150, ELQ87_35800.
  alpha-D-Glucose <=> beta-D-Glucose (R01602, EC 5.1.3.3). Catalysed by aldose 1-epimerase: ELQ87_18160, ELQ87_27235, ELQ87_27320.
  beta-D-Glucose <=> beta-D-Glucose 6-phosphate. ATP + beta-D-Glucose <=> ADP + beta-D-Glucose 6-phosphate (R01600, EC 2.7.1.2). Catalysed by glucokinase: ELQ87_04870, ELQ87_07110, ELQ87_21370, ELQ87_28685, ELQ87_35560.
  beta-D-Glucose <=> beta-D-Glucose 6-phosphate. Polyphosphate + beta-D-Glucose <=> Polyphosphate + beta-D-Glucose 6-phosphate (R02187, EC 2.7.1.63). Catalysed by polyphosphate glucokinase: ELQ87_14060.
  alpha-D-Glucose <=> alpha-D-Glucose 6-phosphate. ATP + alpha-D-Glucose <=> ADP + alpha-D-Glucose 6-phosphate (R01786, EC 2.7.1.2). Catalysed by glucokinase: ELQ87_04870, ELQ87_07110, ELQ87_21370, ELQ87_28685, ELQ87_35560.
  alpha-D-Glucose <=> alpha-D-Glucose 6-phosphate. Polyphosphate + alpha-D-Glucose <=> Polyphosphate + alpha-D-Glucose 6-phosphate (R02189, EC 2.7.1.63). Catalysed by polyphosphate glucokinase: ELQ87_14060.

Name of this pathway: Microbial metabolism in diverse environments - Streptomyces griseoviridis
KEGG pathway sgd01120
